Gluconeogenesis from L-Malic Acid (PW410555)

Organism: Trabulsiella guamensis ATCC 49490
Category: Metabolic
Propagated by homology from PW000819

Description
Gluconeogenesis from L-malic acid starts from the introduction of L-malic acid into cytoplasm either through a C4 dicarboxylate / orotate:H+ symporter or a dicarboxylate transporter (succinic acid antiporter). L-malic acid is then metabolized through 3 possible ways: NAD driven malate dehydrogenase resulting in oxalacetic acid, NADP driven malate dehydrogenase B resulting pyruvic acid or malate dehydrogenase, NAD-requiring resulting in pyruvic acid. Oxalacetic acid is processed by phosphoenolpyruvate carboxykinase (ATP driven) while pyruvic acid is processed by phosphoenolpyruvate synthetase resulting in phosphoenolpyruvic acid. This compound is dehydrated by enolase resulting in an 2-phosphoglyceric acid which is then isomerized by 2,3-bisphosphoglycerate-independent phosphoglycerate mutase resulting in a 3-phosphoglyceric acid which is phosphorylated by an ATP driven phosphoglycerate kinase resulting in a glyceric acid 1,3-biphosphate. This compound undergoes an NADH driven glyceraldehyde 3-phosphate dehydrogenase reaction resulting in a D-Glyceraldehyde 3-phosphate which is first isomerized into dihydroxyacetone phosphate through an triosephosphate isomerase. D-glyceraldehyde 3-phosphate and Dihydroxyacetone phosphate react through a fructose biphosphate aldolase protein complex resulting in a fructose 1,6-biphosphate. Fructose 1,6-biphosphateis is metabolized by a fructose-1,6-bisphosphatase resulting in a Beta-D-fructofuranose 6-phosphate which is then isomerized into a Beta-D-glucose 6-phosphate through a glucose-6-phosphate isomerase.